Reactions with no subsystem in Acinetobacter baumannii strain 470.3347
Subsystem of iCN718 strain model 470.3347, a genome-scale metabolic model of Acinetobacter baumannii strain 470.3347. It holds 67 reactions and 29 genes.

1. Mannose 1 phosphate guanylyltransferase, EC 2.7.7.13
   GTP C10H12N5O14P3 + H+ + D-Mannose 1-phosphate <=> GDP-D-mannose + Diphosphate  (cytosol)

2. EXOPOLYS
   2.794 DTDP-L-rhamnose + 0.265 GDP-D-mannose + 2.117 D-Glucose => 2.794 DTDP C10H13N2O11P2 + 0.265 UDP C9H11N2O12P2  (cytosol)

3. UMP kinase, EC 2.7.4.14, 2.7.4.22, 2.7.4.4
   ATP C10H12N5O13P3 + UMP C9H11N2O9P <=> ADP C10H12N5O10P2 + UDP C9H11N2O12P2  (cytosol)
   Genes: ABAYE2062 or ABAYE1577

4. Hydroxypyruvate isomerase, EC 5.3.1.22
   Hydroxypyruvate <=> 2-Hydroxy-3-oxopropanoate  (cytosol)
   Genes: ABAYE3188

5. L-aspartate oxidase, EC 1.4.3.16, 1.4.3.2
   L-Aspartate + H2O + O2 => Hydrogen peroxide + Ammonium + Oxaloacetate  (cytosol)
   Genes: ABAYE0935

6. Coproporphyrinogen oxidase (O2 required), EC 1.3.3.3
   Coproporphyrinogen III + 2 H+ + O2 => 2 CO2 + 2 H2O + Protoporphyrinogen IX  (cytosol)
   Genes: ABAYE0378

7. Acetate transporter
   Acetate [extracellular space] => Acetate [cytosol]

8. Inorganic phosphate exchange, diffusion
   Phosphate [cytosol] => Phosphate [extracellular space]
   Genes: ABAYE2820

9. 2-dehydro-3-deoxy-phosphogluconate aldolase, EC 4.1.3.16, 4.1.3.42
   4 Hydroxy 2 oxoglutarate C5H4O6 <=> Glyoxylate + Pyruvate  (cytosol)
   Genes: ABAYE3280

10. Glycolate dehydrogenase (NAD), EC 1.1.1.26, 1.1.1.29, 1.1.1.79
   Glyoxylate + H+ + NADH <=> Glycolate C2H3O3 + NAD+  (cytosol)

11. Glycolate dehydrogenase (NADP), EC 1.1.1.79
   Glyoxylate + H+ + NADPH <=> Glycolate C2H3O3 + NADP+  (cytosol)

12. Methylisocitrate lyase, EC 4.1.3.30
   Methylisocitrate <=> Pyruvate + Succinate  (cytosol)
   Genes: ABAYE3793

13. Acetolactate synthase (step 2)
   2-(alpha-Hydroxyethyl)thiamine diphosphate + Pyruvate => (S)-2-Acetolactate + Thiamine diphosphate  (cytosol)
   Genes: (ABAYE2836 or ABAYE3239 or ABAYE3240) or ABAYE1030 or ABAYE0157 or (ABAYE1947 and ABAYE1948)

14. PDC
   2-(alpha-Hydroxyethyl)thiamine diphosphate <=> Acetaldehyde + Thiamine diphosphate  (cytosol)
   Genes: ABAYE1030

15. GGTP1
   5-l-glutamyl-peptide + Taurine C2H7NO3S => 5-l-glutamyl-taurine + Peptide  (cytosol)
   Genes: ABAYE2905

16. GGTP2
   5-l-glutamyl-peptide + Se-methylselenocysteine => Gamma-gamma-se-methylselenocysteine + Peptide  (cytosol)
   Genes: ABAYE2905

17. (3R)-3-Hydroxybutanoyl-CoA hydro-lyase, EC 4.2.1.55
   (R)-3-Hydroxybutyryl-CoA <=> Crotonoyl-CoA + H2O  (cytosol)
   Genes: ABAYE2836 or ABAYE3239 or ABAYE3240

18. Valine transaminase, EC 2.6.1.42, 2.6.1.6
   2-Oxoglutarate + L-Valine <=> 3-Methyl-2-oxobutanoate + L-Glutamate  (cytosol)
   Genes: ABAYE0483

19. PROTEIN
   0.488 L-Alanine + 0.281 L-Arginine + 0.229 L-Asparagine + 0.229 L-Aspartate + 40 ATP C10H12N5O13P3 + 0.087 L-Cysteine + 0.25 L-Glutamine + 0.25 L-Glutamate + 0.582 Glycine + 0.09 L-Histidine + 0.276 L-Isoleucine + 0.428 L-Leucine + 0.326 L-Lysine + 0.146 L-Methionine + 0.176 L-Phenylalanine + 0.21 L-Proline + 0.205 L-Serine + 0.241 L-Threonine + 0.054 L-Tryptophan + 0.131 L-Tyrosine + 0.402 L-Valine => 40 ADP C10H12N5O10P2 + 40 Phosphate + protein  (cytosol)

20. MTAM_1
   5-Formyltetrahydrofolate + 2 H+ <=> H2O + 5,10-Methenyltetrahydrofolate  (cytosol)

21. Sodium transport (uniport)
   Sodium [extracellular space] <=> Sodium [cytosol]

22. O2 transport  diffusion
   O2 [extracellular space] <=> O2 [cytosol]

23. Undecaprenyl diphosphate synthase, EC 2.5.1, 2.5.1.31, 2.5.1.
   Farnesyl diphosphate + 8 Isopentenyl diphosphate => 8 Diphosphate + Undecaprenyl diphosphate  (cytosol)

24. 4-(cytidine 5'-diphospho)-2-C-methyl-D-erythritol kinase, EC 2.7.1.148
   4-(cytidine 5'-diphospho)-2-C-methyl-D-erythritol + ATP C10H12N5O13P3 => 2-phospho-4-(cytidine 5'-diphospho)-2-C-methyl-D-erythritol + ADP C10H12N5O10P2 + H+  (cytosol)

25. Isopentenyl-diphosphate D-isomerase, EC 5.3.3.2
   Isopentenyl diphosphate => Dimethylallyl diphosphate  (cytosol)

26. 1-hydroxy-2-methyl-2-(E)-butenyl 4-diphosphate reductase (dmpp), EC 1.17.1.2
   1-hydroxy-2-methyl-2-(E)-butenyl 4-diphosphate + H+ + NADH => Dimethylallyl diphosphate + H2O + NAD+  (cytosol)

27. ATP synthase (four protons for one ATP), EC 3.6.3.14
   ADP C10H12N5O10P2 [cytosol] + 4 H+ [extracellular space] + Phosphate [cytosol] <=> ATP C10H12N5O13P3 [cytosol] + H2O [cytosol] + 3 H+ [cytosol]

28. PYR5CD2
   1-Pyrroline-5-carboxylate + 2 H2O + NADP+ => L-Glutamate + H+ + NADH  (cytosol)

29. L arabinoase extracellular transport
   L-Arabinose [extracellular space] => L-Arabinose [cytosol]

30. D-galactose transport via ABC system, EC 3.6.3.17
   ATP C10H12N5O13P3 [cytosol] + D-Galactose [extracellular space] + H2O [cytosol] => ADP C10H12N5O10P2 [cytosol] + D-Galactose [cytosol] + H+ [cytosol] + Phosphate [cytosol]

31. Mannose transport via ABC transporter
   ATP C10H12N5O13P3 [cytosol] + H2O [cytosol] + D-Mannose [extracellular space] => ADP C10H12N5O10P2 [cytosol] + H+ [cytosol] + D-Mannose [cytosol] + Phosphate [cytosol]

32. Glycerol transport via channel
   Glycerol [cytosol] => Glycerol [extracellular space]

33. D xylose reversible transport
   D-Xylose [extracellular space] => D-Xylose [cytosol]

34. D-ribose transport via ABC system, EC 3.6.3.17
   ATP C10H12N5O13P3 [cytosol] + H2O [cytosol] + D-Ribose [extracellular space] => ADP C10H12N5O10P2 [cytosol] + H+ [cytosol] + Phosphate [cytosol] + D-Ribose [cytosol]

35. L-rhamnose transport (ATP-dependent)
   ATP C10H12N5O13P3 [cytosol] + H2O [cytosol] + L-Rhamnose [extracellular space] => ADP C10H12N5O10P2 [cytosol] + H+ [cytosol] + Phosphate [cytosol] + L-Rhamnose [cytosol]

36. D-aspartate transport, extracellular
   D-Aspartate [cytosol] => D-Aspartate [extracellular space]

37. Maltotriose transport via ABC system, EC 3.6.3
   ATP C10H12N5O13P3 [cytosol] + H2O [cytosol] + Maltotriose C18H32O16 [extracellular space] => ADP C10H12N5O10P2 [cytosol] + H+ [cytosol] + Maltotriose C18H32O16 [cytosol] + Phosphate [cytosol]

38. Inositol transport in via ABC transport
   ATP C10H12N5O13P3 [cytosol] + H2O [cytosol] + Myo-Inositol [extracellular space] => ADP C10H12N5O10P2 [cytosol] + H+ [cytosol] + Myo-Inositol [cytosol] + Phosphate [cytosol]

39. Propionate transport inout via proton symport
   H+ [extracellular space] + Propionate (n-C3:0) [extracellular space] => H+ [cytosol] + Propionate (n-C3:0) [cytosol]

40. D malate transport in via proton symport
   H+ [extracellular space] + D-Malate [extracellular space] => H+ [cytosol] + D-Malate [cytosol]

41. Pyruvate transport in via proton symport
   H+ [extracellular space] + Pyruvate [extracellular space] => H+ [cytosol] + Pyruvate [cytosol]

42. LACLt2
   L-Lactate [extracellular space] <=> L-Lactate [cytosol]
   Genes: ABAYE3799

43. 2-Oxobutanoate transport (transport mechanism unknown - evidence from biolog data)
   2-Oxobutanoate [extracellular space] <=> 2-Oxobutanoate [cytosol]

44. 2-Oxobutanoate formate lyase, EC 2.3.1, 2.3.1.54
   2-Oxobutanoate + CoA => Formate + Propanoyl-CoA  (cytosol)

45. GAR transformylase-T, EC 2.1.2, 2.1.2.-
   ATP C10H12N5O13P3 + Formate + N1-(5-Phospho-D-ribosyl)glycinamide => ADP C10H12N5O10P2 + N2-Formyl-N1-(5-phospho-D-ribosyl)glycinamide + H+ + Phosphate  (cytosol)
   Genes: ABAYE2179

46. FGFT
   N2-Formyl-N1-(5-phospho-D-ribosyl)glycinamide + 3 H+ + 5,6,7,8-Tetrahydrofolate => N1-(5-Phospho-D-ribosyl)glycinamide + H2O + 5,10-Methenyltetrahydrofolate  (cytosol)
   Genes: ABAYE0888 or ABAYE2179

47. Purine-nucleoside phosphorylase (Adenosine), EC 2.4.2.1
   Adenosine + Phosphate <=> Adenine + Alpha-D-Ribose 1-phosphate  (cytosol)
   Genes: ABAYE0062

48. Glycine oxidase, EC 1.4.3.19, 1.4.3.3
   Glycine + H2O + O2 => Glyoxylate + Hydrogen peroxide + Ammonium  (cytosol)
   Genes: ABAYE2910

49. HPOXR
   2 Hydrogen peroxide => 2 H2O + 2 O2  (cytosol)

50. Methyl cis aconitase
   2-Methylcitrate => Methylisocitrate  (cytosol)

51. 3-oxopropionyl-CoA:NAD+ oxidoreductase
   H+ + Malonyl CoA C24H33N7O19P3S + NADPH => 3-oxopropionyl-CoA + H2O + NADP+  (cytosol)

52. 3-hydroxypropionyl-CoA:NADP+ oxidoreductase, EC 1.1.1.-
   3-oxopropionyl-CoA + H+ + NADPH => 3-Hydroxypropionyl-CoA + NADP+  (cytosol)

53. Citrate lyase, EC 4.1.3.6
   Citrate => Acetate + Oxaloacetate  (cytosol)

54. GLCD
   D-Glucose + NADP+ => D-Gluconate + NADPH  (cytosol)
   Genes: ABAYE0351

55. ARApts
   Phosphoenolpyruvate [cytosol] + D-Xylose [extracellular space] => Pyruvate [cytosol] + D-Xylulose 5-phosphate [cytosol]

56. XYLpts
   D-Xylose [extracellular space] => D-Xylulose 5-phosphate [cytosol]

57. Nitrite transport, extracellular
   Nitrite [extracellular space] => Nitrite [cytosol]
   Genes: ABAYE1150 or ABAYE1725 or ABAYE1768 or ABAYE1785

58. DNA
   4.4 ATP C10H12N5O13P3 + 0.987 DATP C10H12N5O12P3 + 0.631 DCTP C9H12N3O13P3 + 0.631 DGTP C10H12N5O13P3 + 0.987 DTTP C10H13N2O14P3 => 4.4 ADP C10H12N5O10P2 + 4.4 Phosphate + 3.237 Diphosphate  (cytosol)

59. Dna sink transport reaction
   =>

60. RNA
   2.045 ATP C10H12N5O13P3 + 0.686 CTP C9H12N3O14P3 + 0.92 GTP C10H12N5O14P3 + 0.689 UTP C9H11N2O15P3 => 1.25 ADP C10H12N5O10P2 + 1.25 Phosphate + 3.091 Diphosphate + RNA c  (cytosol)

61. CAV
   0.163 CoA + 0.159 FAD + 0.274 FMN C17H19N4O9P + 0.405 Menaquinone 8 + 0.188 NAD+ + 0.168 NADP+ + 0.739 Pyridoxine + 0.281 5,6,7,8-Tetrahydrofolate => Cav c  (cytosol)

62. PHOSPHOLIPID
   0.12 2-Acyl-sn-glycero-3-phosphoethanolamine (n-C16:0) + 0.168 Cardiolipin (tetrahexadecanoyl, n-C16:0) + 0.548 Phosphatidylethanolamine (dihexadecanoyl, n-C16:0) + 0.302 Phosphatidylglycerol (dihexadecanoyl, n-C16:0) => Phospholipid c  (cytosol)

63. LIPIDS
   0.157 Beta hydroxy dodecanoic acid + 0.058 Decanoyl acyl carrier protein + 0.185 Dodecanoyl-ACP + 0.067 Heptadecanoyl-ACP + 0.06 Heptadecenoyl-ACP + 1.082 Hexanoyl acyl carrier protein + 0.74 Hexadecenoyl-ACP + 0.032 Octanoyl acyl carrier protein + 1.443 Octadecenoyl-ACP + 0.012 Pentadecanoyl-ACP + 0.013 Tetradecanoyl-ACP => 3.692 Acyl carrier protein + Lipids c  (cytosol)

64. LPS_1
   0.079 Beta hydroxy dodecanoic acid + 0.071 Beta hydroxy tetradecanoic acid + 0.037 Dodecanoyl-ACP + 0.018 DTDP-L-rhamnose + 0.821 D-Glucose + 0.014 Hexanoyl acyl carrier protein + 0.182 3-Deoxy-D-manno-2-octulosonate + 0.009 Octanoyl acyl carrier protein + 0.008 Octadecenoyl-ACP + 0.255 UDP N acetyl D galactosamine C17H25N3O17P2 + 0.365 UDP-N-acetyl-D-glucosamine + 0.656 UDPgalactose => 0.068 Acyl carrier protein + 0.068 DTDP C10H13N2O11P2 + Lps c + 1.276 UDP C9H11N2O12P2  (cytosol)

65. 5-methyltetrahydropteroyltriglutamate methyltransferase
   S-Adenosyl-L-homocysteine + H+ + 5 Methyltetrahydropteroyltri L glutamate C25H36N8O12 => S-Adenosyl-L-methionine + Tetrahydropteroyltri L glutamate C24H34N8O12  (cytosol)

66. ABAH
   2-Octaprenyl-3-methyl-6-methoxy- 1,4-benzoquinol + S-Adenosyl-L-methionine <=> S-Adenosyl-L-homocysteine + H+ + Ubiquinone-8  (cytosol)
   Genes: ABAYE3834

67. Homocysteine S-methyltransferase, EC 2.1.1, 2.1.1.10
   S-Adenosyl-L-methionine + L-Homocysteine => S-Adenosyl-L-homocysteine + H+ + L-Methionine  (cytosol)
   Genes: ABAYE2871